940296.3 (emmamglass/PATHGENN), a genome-scale metabolic model of Neisseria gonorrhoeae TCDC-NG08107: subsystems with one or two reactions
The model file names no subsystems; reactions are grouped by the subsystem or pathway that their identifiers have in BiGG, VMH, KEGG or MetaCyc, so a group may be only a fragment of its pathway.
The model names genes by KEGG entries, such as rpne:NCTC8284_03738. These are probably homologs, not this organism's own genes.

molybdenum cofactor biosynthesis
- Molybdopterin + ATP <-> 5'-O-{[({[(5aR,8R,9aR)-2-amino-4-oxo-6-sulfanyl-7-sulfido-3,5,5a,8,9a,10-hexahydro-4H-pyrano[3,2-g]pteridin-8-yl]methoxy}phosphinato)oxy]phosphinato}adenosine + PPi in the cytosol. ATP:molybdopterin adenylyltransferase (EC 2.7.7.75), encoded by rpne:NCTC8284_03738.
- Molybdate + 5'-O-{[({[(5aR,8R,9aR)-2-amino-4-oxo-6-sulfanyl-7-sulfido-3,5,5a,8,9a,10-hexahydro-4H-pyrano[3,2-g]pteridin-8-yl]methoxy}phosphinato)oxy]phosphinato}adenosine + H+ <-> Mo-molybdopterin + AMP + H2O in the cytosol. Adenylyl-Molybdopterin:Molybdate Molybdate Transferase (Amp-Forming) (EC 2.10.1.1), encoded by jlv:G3257_23770 or iva:Isova_2221 or aai:AARI_04680.

superpathway of seleno-compound metabolism
- Selenide + O-Acetyl-L-serine <-> Selenocysteine + Acetate in the cytosol. O3-Acetyl-L-serine acetate-lyase (adding hydrogen sulfide) (EC 2.5.1.47), encoded by salo:EF888_15515 or ngk:NGK_0494 or pfla:Pflav_073950.

Galactose metabolism
- UDP-glucose <-> UDP-galactose in the cytosol. 4-epimerase (EC 5.1.3.2), encoded by nmz:NMBNZ0533_0083 or fbt:D770_06270 or ngk:NGK_2363.

Sphingolipid metabolism
- Cerebroside + 5-acetamido-3,5-dideoxy-D-glycero-beta-D-galacto-non-2-ulopyranosonate <-> GM4 + H2O in the cytosol. Acylneuraminyl hydrolase (EC 3.2.1.18), encoded by fcl:A4G17_07460 or ooi:A6A10_02535.

unsaturated, even numbered fatty acid beta-oxidation
- 3-Hydroxybutanoyl-CoA <-> H2O + Crotonyl-CoA in the cytosol. Atech2 (EC 4.2.1.119, 4.2.1.17, 4.2.1.55), encoded by dex:HWD60_13890.

superpathway of cytosolic glycolysis (plants), pyruvate dehydrogenase and TCA cycle
- NAD + CoA + 2-Oxoglutarate <-> NADH + CO2 + Succinyl-CoA in the cytosol. 2-Oxoglutarate dehydrogenase complex (EC 1.2.1.M9, 1.2.4.2, 1.8.1.4), encoded by ngo:NGO0916 or ngk:NGK_0882 or ngk:NGK_1362 or nmq:NMBM04240196_1205 or ngk:NGK_0874.

Aminoacyl-tRNA biosynthesis
- Glu-tRNA(Gln) + H2O + ATP + L-Glutamine <-> Gln-tRNA(Gln) + ADP + Phosphate + L-Glutamate + H+ in the cytosol. Glu-Trna(Gln):L-Glutamine Amido-Ligase(Adp-Forming) (EC 6.3.5.7), encoded by ngk:NGK_1245 or ngo:NGO0660 or ngo:NGO0663.
- Asn-tRNA(Asn) + ADP + Phosphate + L-Glutamate + 2 H+ <-> Asp-tRNA(Asn) + H2O + ATP + L-Glutamine in the cytosol. Asp-tRNA(Asn):L-glutamine amido-ligase (ADP-forming) (EC 6.3.5.6), encoded by ngk:NGK_1245 or ngo:NGO0660 or ngo:NGO0663.

cyanate degradation
- H+ + H2CO3 <-> H2O + CO2 in the cytosol. Carbonic acid hydro-lyase (EC 4.2.1.1), encoded by ngo:NGO0574 or ngo:NGO2079.

superpathway of (Kdo)2-lipid A biosynthesis
- D-Ribulose5-phosphate <-> D-Arabinose5-phosphate in the cytosol. D-Arabinose-5-Phosphate Aldose-Ketose-Isomerase (EC 5.3.1.13), encoded by ngk:NGK_1912.

D-Alanine metabolism
- L-Alanine <-> D-Alanine in the cytosol. ALAR (EC 5.1.1.1), encoded by ngk:NGK_1514.
- 2 D-Alanine + ATP -> ADP + Phosphate + H+ + Ala-Ala in the cytosol. ALAALAr (EC 6.3.2.4), encoded by gme:Gmet_0415 or ngo:NGO1531.

Limonene and pinene degradation
- (4S,7R)-4-Isopropenyl-7-methyl-2-oxo-oxepanone + H2O -> (3S)-6-Hydroxy-3-isopropenyl-heptanoate + H+ in the cytosol. 4-isopropenyl-7-methyloxepan-2-one lactonohydrolase (EC 3.1.1.83), encoded by lmoi:VV02_08280.
- Perillyl alcohol + NAD <-> Perillaldehyde + NADH + H+ in the cytosol. Perillyl-alcohol:NAD+ oxidoreductase (EC 1.1.1.144), encoded by ag:AAC25032.

Caprolactam degradation
- 2-Oxepanone + H2O -> 6-Hydroxyhexanoate + H+ in the cytosol. epsilon-Caprolactone lactonohydrolase (EC 3.1.1.-, 3.1.1.17), encoded by lmoi:VV02_08280.

Kdo transfer to lipid IVA III (Chlamydia)
- CMP-KDO + kdo2-lipid iva <-> Kdo3-lipid IVA + CMP + H+ in the cytosol. Cmp-3-Deoxy-D-Manno-Oct-2-Ulosonate:(Kdo)2-Lipid Iva 3-Deoxy-D-Manno-Oct-2-Ulosonate Transferase [(2->8) Glycosidic Bond-Forming] (EC 2.4.99.14), encoded by hor:Hore_18890 or ngk:NGK_2338.

C5-Branched dibasic acid metabolism
- Itaconate + ATP + CoA <-> Itaconyl-CoA + ADP + Phosphate in the cytosol. Itaconate--CoA ligase (ADP-forming) (EC 6.2.1.5), encoded by ngk:NGK_0888 or ngk:NGK_0887.

Butirosin and neomycin biosynthesis
- FMNH2 + NAD <-> FMN + NADH + H+ in the cytosol. FMNH2:NAD+ oxidoreductase (EC 1.5.1.-, 1.5.1.29, 1.5.1.39), encoded by lje:BUE77_07795 or ngo:NGO0059.

Lysine degradation
- 5-Oxopentanoate + H2O + NAD <-> Glutarate + NADH + 2 H+ in the cytosol. glutarate-semialdehyde:NAD+ oxidoreductase (EC 1.2.1.20), encoded by ngo:NGO1061.

Inositol phosphate metabolism
- Inositol 1-phosphate + H2O -> L-Inositol + Phosphate in the cytosol. 1D-myo-Inositol 1-phosphate phosphohydrolase (EC 3.1.3.25), encoded by ngo:NGO2161 or ngo:NGO0671.
- Inositol 4-phosphate + H2O -> Phosphate + L-Inositol in the cytosol. 1D-myo-Inositol 4-phosphate phosphohydrolase (EC 3.1.3.25), encoded by ngo:NGO2161 or ngo:NGO0671.

Chloroalkane and chloroalkene degradation
- Ethyne + H2O + ATP + H+ + Reducedferredoxin <-> Ethylene + ADP + Phosphate + Oxidizedferredoxin in the cytosol. Reduced Ferredoxin:Acetylene Oxidoreductase (Atp-Hydrolysing) (EC 1.18.6.1), encoded by mmq:MmarC5_1528 or fpla:A4U99_06700.
- cis-3-Chloro-2-propene-1-ol + NAD <-> cis-3-Chloroallyl aldehyde + NADH + H+ in the cytosol. cis-3-Chloro-2-propene-1-ol:NAD+ oxidoreductase (EC 1.1.1.1), encoded by std:SPPN_10495 or ngk:NGK_1317 or nmz:NMBNZ0533_1293.

Glycerolipid metabolism
- Diglucosyl-diacylglycerol + Phosphatidylglycerol <-> Glycerophosphoglycoglycerolipid + 1,2-Diacyl-sn-glycerol in the cytosol. Phosphatidylglycerol:Membrane-Derived-Oligosaccharide-D-Glucose Glycerophosphotransferase (EC 2.7.8.20), encoded by rxy:Rxyl_0854 or hsd:SD1D_2114.
- 1,2-Diacyl-sn-glycerol + ATP <-> ADP + H+ + 1,2-diacyl-sn-glycerol 3-phosphate in the cytosol. ATP:1,2-diacylglycerol 3-phosphotransferase (EC 2.7.1.107), encoded by apr:Apre_0330 or ngk:NGK_0296.

Carbon fixation in photosynthetic organisms
- D-fructose-6-phosphate + Glyceraldehyde3-phosphate <-> D-Xylulose5-phosphate + D-Erythrose4-phosphate in the cytosol. Transketolase, Putative (EC 2.2.1.1), encoded by ngo:NGO1028.
- Glycerone-phosphate + D-Erythrose4-phosphate <-> Sedoheptulose 1,7-bisphosphate in the cytosol. Sedoheptulose 1,7-Bisphosphate D-Glyceraldehyde-3-Phosphate-Lyase (EC 4.1.2.-, 4.1.2.13), encoded by ngo:NGO0034.

Naphthalene degradation
- (2-Naphthyl)methanol + NAD <-> 2-Naphthaldehyde + NADH + H+ in the cytosol. Alcohol:Nad+ Oxidoreductase (EC 1.1.1.1), encoded by std:SPPN_10495 or ngk:NGK_1317 or nmz:NMBNZ0533_1293.
- 1-Naphthalenemethanol + NAD <-> 1-Naphthaldehyde + NADH + H+ in the cytosol. 1-Hydroxymethylnaphthalene:Nad+ Oxidoreductase (EC 1.1.1.1), encoded by std:SPPN_10495 or ngk:NGK_1317 or nmz:NMBNZ0533_1293.

Retinol metabolism
- Retinol + NAD <-> Retinal + NADH + H+ in the cytosol. Retinol Dehydrogenase (EC 1.1.1.1, 1.1.1.105), encoded by std:SPPN_10495 or ngk:NGK_1317 or nmz:NMBNZ0533_1293.

Ether lipid metabolism
- 1-Radyl-2-acyl-sn-glycero-3-phosphocholine + H2O <-> 1-Alkyl-sn-glycero-3-phosphocholine + Carboxylic acid + H+ in the cytosol. Plasmanylcholine 2-acylhydrolase (EC 3.1.1.4), encoded by ngk:NGK_1764.
- Plasmenylethanolamine + H2O <-> 1-Alkenylglycerophosphoethanolamine + Carboxylic acid + H+ in the cytosol. Plasmenylethanolamine 2-acylhydrolase (EC 3.1.1.4), encoded by ngk:NGK_1764.

pyruvate fermentation to acetate and lactate I
- NAD + CoA + Pyruvate <-> NADH + CO2 + Acetyl-CoA in the cytosol. Pyruvate Dehydrogenase (EC 1.2.1.-, 1.2.1.M10, 1.2.4.1), encoded by ngk:NGK_1362 or ngo:NGO0565 or ngk:NGK_1360 or nmq:NMBM04240196_1205 or ngk:NGK_0874.

Biosynthesis of unsaturated fatty acids
- 3-Oxostearoyl-CoA + NADPH + H+ <-> 3-Hydroxystearoyl-CoA + NADP in the cytosol. rxn07573 (EC 1.1.1.-), encoded by ngo:NGO2163 or ngk:NGK_1582 or pms:KNP414_06812.

enterobacterial common antigen biosynthesis
- UDP-N-acetylglucosamine + Undecaprenylphosphate <-> Undecaprenyl diphospho N-acetyl-glucosamine + UMP in the cytosol. Udp-N-Acetyl-D-Glucosamine:Undecaprenyl-Phosphate N-Acetyl-D-Glucosamine Phosphotransferase (EC 2.7.8.33), encoded by gur:Gura_3046.

Pentose and glucuronate interconversions
- D-Altronate + NAD <-> D-Tagaturonate + NADH + H+ in the cytosol. D-Altronate:NAD+ 3-oxidoreductase (EC 1.1.1.58), encoded by sbu:SpiBuddy_3010.
- UTP + Glucose-1-phosphate <-> PPi + UDP-glucose in the cytosol. GALU (EC 2.7.7.9), encoded by ngo:NGO0220.

Fluorobenzoate degradation
- 5-Fluoromuconolactone + H2O <-> F- + 2 H+ + Maleylacetate in the cytosol. 5-fluoromuconolactone lactonohydrolase (EC 3.1.1.45), encoded by pkd:F8A10_09165 or xba:C7S18_18470.
- 4-Fluoromuconolactone + H2O <-> 2 H+ + F- + Maleylacetate in the cytosol. 4-fluoromuconolactone lactonohydrolase (EC 3.1.1.45), encoded by pkd:F8A10_09165 or xba:C7S18_18470.

Glycosphingolipid biosynthesis - ganglio series
- GM2 + H2O <-> N-Acetyl-beta-D-galactosamine + GM3 in the cytosol. N-Acetyl-D-galactosaminyl-(N-acetylneuraminyl)-D-galactosyl-D- glucosylceramide N-acetylhexosaminohydrolase (EC 3.2.1.52), encoded by fls:GLV81_17580 or gdj:Gdia_1396.

glycerol degradation V
- Glycerone + Phosphoenolpyruvate -> Pyruvate + Glycerone-phosphate in the cytosol. Phosphoenolpyruvate:glycerone phosphotransferase (EC 2.7.1.121), encoded by cqf:GBG65_15510.

Butanoate metabolism
- BDOH + NAD <-> ACTN + NADH + H+ in the cytosol. (R,R)-Butane-2,3-diol:NAD+ oxidoreductase (EC 1.1.1.4), encoded by ngk:NGK_0240.
- (-)-acetoin + NAD <-> DTYL + NADH + H+ in the cytosol. (R)-Acetoin:NAD+ oxidoreductase (EC 1.1.1.303), encoded by ngk:NGK_0240.

Lipoic acid metabolism
- Apoprotein + Octanoyl-ACP <-> Protein N6-(octanoyl)lysine + H+ + ACP in the cytosol. octanoyl-[acp]:protein N6-octanoyltransferase (EC 2.3.1.181), encoded by ngk:NGK_1020.

Biosynthesis of type II polyketide backbone
- 7,9,12-Octaketide intermediate 2 <-> 7,9,12-Octaketide intermediate 3 + 2 H2O in the cytosol. R09265 (EC 4.2.1.-), encoded by cai:Caci_3550.

mannosylfructose biosynthesis
- GDP-mannose + 6-O-phosphonato-beta-D-fructofuranose <-> Mannosylfructose 6-phosphate + GDP in the cytosol. GDP-mannose: D-fructose-6-phosphate 2-alpha-D-mannosyltransferase (EC 2.4.1.246), encoded by obt:OPIT5_27835.

iron reduction and absorption
- 2 Fe2+ [extracellular] <-> 2 Fe2+ [cytosol]. RXN-9458.ce, no gene assigned.

pyoverdine I biosynthesis
- 2 N5-formyl-N5-hydroxy-L-ornithine + 11 ATP + L-Glutamate + L-Lysine + L-Arginine + 2 L-Serine + L-Tyrosine + 2 L-Threonine + L-2,4-Diaminobutyrate <-> ferribactin + H2O + 11 PPi + 11 AMP + 22 H+ in the cytosol. rxn42091_c, no gene assigned.
- 2 N5-formyl-N5-hydroxy-L-ornithine + L-Glutamate + L-Lysine + L-Arginine + 2 L-Serine + L-Tyrosine + 2 L-Threonine + L-2,4-Diaminobutyrate <-> ferribactin + 12 H2O in the cytosol. RXN-11126, no gene assigned.

L-lysine biosynthesis I
- Pyruvate + L-Aspartate4-semialdehyde -> Dihydrodipicolinate + 2 H2O + H+ in the cytosol. L-Aspartate-4-Semialdehyde Hydro-Lyase (Adding Pyruvate And Cyclizing) (EC 4.2.1.52), no gene assigned.

nitrate reduction I (denitrification)
- Nitrite [extracellular] + Nitrate [extracellular] <-> Nitrite [cytosol] + Nitrate [cytosol]. Trans-Rxn0-239.Cp, no gene assigned.

nitrite-dependent anaerobic methane oxidation
- 2 NO <-> O2 + N2 in the cytosol. R09996, no gene assigned.

1,3-propanediol biosynthesis (engineered)
- D-Glucose [extracellular] + H+ [extracellular] <-> D-Glucose [cytosol] + H+ [cytosol]. D-glucose transport in via proton symport, no gene assigned.